Glycerolipid metabolism in Neisseria lactamica
Subsystem of 486.36 (emmamglass/Bacterial_Pathogens_GENRE_Database), a genome-scale metabolic model of Neisseria lactamica. It holds 4 reactions and 8 genes.
The model file names no subsystems; reactions are grouped by the subsystem or pathway that their identifiers have in BiGG, VMH, KEGG or MetaCyc, so a group may be only a fragment of its pathway.
Gene identifiers with a prefix, such as hsd:SD1D_2114, appear to be sequence matches in KEGG and can belong to other species.

reaction | equation | compartment | EC | gene rule | PMID
Phosphatidylglycerol:Membrane-Derived-Oligosaccharide-D-Glucose Glycerophosphotransferase | Diglucosyl-diacylglycerol + Phosphatidylglycerol ⇌ Glycerophosphoglycoglycerolipid + 1,2-Diacyl-sn-glycerol | cytosol | 2.7.8.20 | hsd:SD1D_2114 or bae:BATR1942_10735 | -
ATP:1,2-diacylglycerol 3-phosphotransferase | ATP + 1,2-Diacyl-sn-glycerol ⇌ ADP + H+ + 1,2-diacyl-sn-glycerol 3-phosphate | cytosol | 2.7.1.107 | nmp:NMBB_1782 | -
Acyl-Coa:1-Acyl-Sn-Glycerol-3-Phosphate 2-O-Acyltransferase | 1,2-diacyl-sn-glycerol 3-phosphate + CoA + 2 H+ ⇌ 1-Acyl-sn-glycerol 3-phosphate + Acyl-CoA | cytosol | 2.3.1.51 | nla:NLA_3450 or mpz:Marpi_1870 or nmq:NMBM04240196_0908 | -
acyl-CoA:sn-glycerol-3-phosphate 1-O-acyltransferase | Glycerol-3-phosphate + Acyl-CoA + H+ ⇌ 1-Acyl-sn-glycerol 3-phosphate + CoA | cytosol | 2.3.1.15 | nla:NLA_18550 or nmi:NMO_0964 | -